Biosynthesis of secondary metabolites - Xanthomonas euvesicatoria pv. citrumelo F1 (part 2 of 3)
KEGG pathway xax01110
Organism: Xanthomonas euvesicatoria pv. citrumelo F1 (Prokaryotes > Bacteria > other Gammaproteobacteria > Xanthomonas)
The steps and any description are KEGG's general ones. This genome's genes are matched to them by orthology.

Ubiquinone biosynthesis, prokaryotes, chorismate (+ polyprenyl-PP) => ubiquinol (module M00117, partly present)
Step 2: 4-Hydroxybenzoate + all-trans-Polyprenyl diphosphate <=> 4-Hydroxy-3-polyprenylbenzoate. all-trans-Polyprenyl diphosphate + 4-Hydroxybenzoate <=> 4-Hydroxy-3-polyprenylbenzoate + Diphosphate (R05000, EC 2.5.1.39). Catalysed by 4-hydroxybenzoate polyprenyltransferase: ubiA (XACM_0379).
Step 3: 4-Hydroxy-3-polyprenylbenzoate <=> 2-Polyprenylphenol. Reaction R04985. No gene is listed for this step.
Step 4: 2-Polyprenylphenol <=> 2-Polyprenyl-6-hydroxyphenol. Reaction R08768. No gene is listed for this step.
Step 5: 2-Polyprenyl-6-hydroxyphenol <=> 2-Polyprenyl-6-methoxyphenol. 2-Polyprenyl-6-hydroxyphenol + S-Adenosyl-L-methionine <=> 2-Polyprenyl-6-methoxyphenol + S-Adenosyl-L-homocysteine (R08769, EC 2.1.1.222). Catalysed by 2-polyprenyl-6-hydroxyphenyl methylase / 3-demethylubiquinone-9 3-methyltransferase: ubiG (XACM_2381).
Step 6: 2-Polyprenyl-6-methoxyphenol <=> 2-Methoxy-6-all-trans-polyprenyl-1,4-benzoquinol. 2-Polyprenyl-6-methoxyphenol + Oxygen <=> 2-Methoxy-6-all-trans-polyprenyl-1,4-benzoquinol + H2O (R12658, EC 1.14.13.-). Catalysed by 2-octaprenyl-6-methoxyphenol hydroxylase: ubiH (XACM_0852).
Step 7: 2-Methoxy-6-all-trans-polyprenyl-1,4-benzoquinol <=> 5-Methoxy-2-methyl-3-(all-trans-polyprenyl)benzene-1,4-diol. S-Adenosyl-L-methionine + 2-Methoxy-6-all-trans-polyprenyl-1,4-benzoquinol <=> S-Adenosyl-L-homocysteine + 5-Methoxy-2-methyl-3-(all-trans-polyprenyl)benzene-1,4-diol (R09737, EC 2.1.1.201). Catalysed by demethylmenaquinone methyltransferase / 2-methoxy-6-polyprenyl-1,4-benzoquinol methylase: ubiE (XACM_0645).
Step 8: 5-Methoxy-2-methyl-3-(all-trans-polyprenyl)benzene-1,4-diol <=> 3-Demethylubiquinol. 5-Methoxy-2-methyl-3-(all-trans-polyprenyl)benzene-1,4-diol + Reduced acceptor + Oxygen <=> 3-Demethylubiquinol + Acceptor + H2O (R12067, EC 1.14.99.60). Catalysed by 3-demethoxyubiquinol 3-hydroxylase: ubif (XACM_0853); 3-demethoxyubiquinol 3-hydroxylase: XACM_0479.
Step 9: 3-Demethylubiquinol <=> Ubiquinol. S-Adenosyl-L-methionine + 3-Demethylubiquinol <=> S-Adenosyl-L-homocysteine + Ubiquinol (R12657, EC 2.1.1.64). Catalysed by 2-polyprenyl-6-hydroxyphenyl methylase / 3-demethylubiquinone-9 3-methyltransferase: ubiG.

Trehalose biosynthesis, D-glucose-1P => trehalose (module M00565, partly present)
Step 1: D-Glucose 1-phosphate <=> ADP-glucose. Reaction R00948. No gene is listed for this step.
Step 2: ADP-glucose <=> Amylose. ADP-glucose + Amylose <=> ADP + Amylose (R02421, EC 2.4.1.21). Catalysed by starch synthase: glgA (XACM_0417).
Step 3: Amylose <=> Starch (R02110, EC 2.4.1.18). Catalysed by 1,4-alpha-glucan branching enzyme: glgB1 (XACM_0141), glgB2 (XACM_0418).
Step 4: Starch <=> Maltodextrin. Starch + n H2O <=> (n+1) Maltodextrin (R11261, EC 3.2.1.68). Catalysed by isoamylase: glgX (XACM_0423), glgX2 (XACM_3146).
Step 5: Maltodextrin <=> 1-alpha-D-[(1->4)-alpha-D-Glucosyl](n-1)-alpha-D-glucopyranoside (R01824, EC 5.4.99.15). Catalysed by (1->4)-alpha-D-glucan 1-alpha-D-glucosylmutase: glgY (XACM_0421).
Step 6: 1-alpha-D-[(1->4)-alpha-D-Glucosyl](n-1)-alpha-D-glucopyranoside <=> alpha,alpha-Trehalose. 1-alpha-D-[(1->4)-alpha-D-Glucosyl](n-1)-alpha-D-glucopyranoside + H2O <=> alpha,alpha-Trehalose + Maltodextrin (R11256, EC 3.2.1.141). Catalysed by maltooligosyltrehalose trehalohydrolase: XACM_0419.

Ornithine-ammonia cycle (module M00978, partly present)
Step 1: Ammonia <=> L-Glutamine. ATP + L-Glutamate + Ammonia <=> ADP + Orthophosphate + L-Glutamine (R00253, EC 6.3.1.2). Catalysed by glutamine synthetase: glnA (XACM_0189), glnA2 (XACM_2457), glnA3 (XACM_2459).
Step 2: L-Glutamine <=> Carbamoyl phosphate. 2 ATP + L-Glutamine + HCO3- + H2O <=> 2 ADP + Orthophosphate + L-Glutamate + Carbamoyl phosphate (R00575, EC 6.3.5.5). Catalysed by carbamoyl-phosphate synthase large subunit: carB (XACM_1890); carbamoyl-phosphate synthase small subunit: carA (XACM_1888).
Step 3: Carbamoyl phosphate <=> L-Citrulline. Reaction R01398. No gene is listed for this step.
Step 4: L-Citrulline <=> N-(L-Arginino)succinate. ATP + L-Citrulline + L-Aspartate <=> AMP + Diphosphate + N-(L-Arginino)succinate (R01954, EC 6.3.4.5). Catalysed by argininosuccinate synthase: argG (XACM_2360).
Step 5: N-(L-Arginino)succinate <=> L-Arginine. N-(L-Arginino)succinate <=> Fumarate + L-Arginine (R01086, EC 4.3.2.1). Catalysed by argininosuccinate lyase: argH (XACM_2354).
Step 6: L-Arginine <=> CO2 + Ammonia. Reaction R13308. No gene is listed for this step.

C10-C20 isoprenoid biosynthesis, bacteria (module M00364, partly present)
Step 1: Dimethylallyl diphosphate + Isopentenyl diphosphate <=> Geranyl diphosphate. Dimethylallyl diphosphate + Isopentenyl diphosphate <=> Diphosphate + Geranyl diphosphate (R01658, EC 2.5.1.1). Catalysed by farnesyl diphosphate synthase: ispA (XACM_2703).
Step 2: Geranyl diphosphate + Isopentenyl diphosphate <=> trans,trans-Farnesyl diphosphate. Geranyl diphosphate + Isopentenyl diphosphate <=> Diphosphate + trans,trans-Farnesyl diphosphate (R02003, EC 2.5.1.10). Catalysed by farnesyl diphosphate synthase: ispA.
Step 3: trans,trans-Farnesyl diphosphate + Isopentenyl diphosphate <=> Geranylgeranyl diphosphate. Reaction R02061. No gene is listed for this step.

Further reactions
3-Oxo-OPC8-CoA <=> OPC6-CoA. OPC6-CoA + Acetyl-CoA <=> CoA + 3-Oxo-OPC8-CoA (R07891, EC 2.3.1.16). Catalysed by acetyl-CoA acyltransferase: fadA (XACM_2039).
3-Oxo-OPC6-CoA <=> OPC4-CoA. OPC4-CoA + Acetyl-CoA <=> CoA + 3-Oxo-OPC6-CoA (R07895, EC 2.3.1.16). Catalysed by acetyl-CoA acyltransferase: fadA.
3-Oxo-OPC4-CoA <=> (+)-7-Isojasmonic acid CoA. (+)-7-Isojasmonic acid CoA + Acetyl-CoA <=> CoA + 3-Oxo-OPC4-CoA (R07899, EC 2.3.1.16). Catalysed by acetyl-CoA acyltransferase: fadA.
Acetyl-CoA <=> Acetoacetyl-CoA. 2 Acetyl-CoA <=> CoA + Acetoacetyl-CoA (R00238, EC 2.3.1.16, 2.3.1.9). Catalysed by acetyl-CoA C-acetyltransferase: XACM_0198, thlA (XACM_1332); acetyl-CoA acyltransferase: fadA.
1,4-Dihydroxy-2-naphthoyl-CoA <=> 1,4-Dihydroxy-2-naphthoate. 1,4-Dihydroxy-2-naphthoyl-CoA + H2O <=> 1,4-Dihydroxy-2-naphthoate + CoA (R07262, EC 3.1.2.28). Catalysed by 1,4-dihydroxy-2-naphthoyl-CoA hydrolase: XACM_0181.
2-Phosphoglycolate <=> Glycolate. 2-Phosphoglycolate + H2O <=> Glycolate + Orthophosphate (R01334, EC 3.1.3.18). Catalysed by phosphoglycolate phosphatase: XACM_0560, XACM_3236, XACM_3516.
Hydrogen peroxide <=> Oxygen. 2 Hydrogen peroxide <=> Oxygen + 2 H2O (R00009, EC 1.11.1.6). Catalysed by catalase: katE (XACM_1182), srpA (XACM_3859), catB (XACM_3900).
Glyoxylate + L-Glutamate <=> 2-Oxoglutarate + Glycine. Glycine + 2-Oxoglutarate <=> Glyoxylate + L-Glutamate (R00372, EC 2.6.1.-). Catalysed by 2-aminoadipate transaminase: XACM_1885.
Glycine <=> L-Serine. 5,10-Methylenetetrahydrofolate + Glycine + H2O <=> Tetrahydrofolate + L-Serine (R00945, EC 2.1.2.1). Catalysed by glycine hydroxymethyltransferase: glyA (XACM_0738).
Hydroxypyruvate <=> D-Glycerate. D-Glycerate + NAD+ <=> Hydroxypyruvate + NADH + H+ (R01388, EC 1.1.1.81). Catalysed by glyoxylate/hydroxypyruvate/2-ketogluconate reductase: XACM_2665.
Hydroxypyruvate <=> D-Glycerate. D-Glycerate + NADP+ <=> Hydroxypyruvate + NADPH + H+ (R01392, EC 1.1.1.79, 1.1.1.81). Catalysed by glyoxylate/hydroxypyruvate/2-ketogluconate reductase: XACM_2665.
Glycine <=> Ammonia. Glycine + Tetrahydrofolate + NAD+ <=> 5,10-Methylenetetrahydrofolate + Ammonia + CO2 + NADH + H+ (R01221, EC 1.4.1.27). Catalysed by glycine cleavage system P protein (glycine dehydrogenase): gcvP (XACM_1185); dihydrolipoyl dehydrogenase: ldp (XACM_1504), lpdA (XACM_3554); glycine cleavage system T protein (aminomethyltransferase): gcvT (XACM_2981); glycine cleavage system H protein: gcvH (XACM_2980).
Demethylmenaquinol <=> Menaquinol. Demethylmenaquinol + S-Adenosyl-L-methionine <=> Menaquinol + S-Adenosyl-L-homocysteine (R09736, EC 2.1.1.163). Catalysed by demethylmenaquinone methyltransferase / 2-methoxy-6-polyprenyl-1,4-benzoquinol methylase: ubiE.
3,4-Dihydroxy-L-phenylalanine <=> 4,5-seco-Dopa. 3,4-Dihydroxy-L-phenylalanine + Oxygen <=> 4,5-seco-Dopa (R08836, EC 1.13.11.-). Catalysed by 4,5-DOPA dioxygenase extradiol: XACM_3603.
D-Fructose 6-phosphate <=> D-Mannose 6-phosphate. D-Mannose 6-phosphate <=> D-Fructose 6-phosphate (R00772, EC 5.3.1.8). Catalysed by mannose-1-phosphate guanylyltransferase / mannose-6-phosphate isomerase: xanB (XACM_3475).
D-Mannose 6-phosphate <=> D-Mannose 1-phosphate (R01818, EC 5.4.2.8). Catalysed by phosphomannomutase / phosphoglucomutase: xanA (XACM_3474), manB (XACM_3806).
D-Mannose 1-phosphate <=> GDP-mannose. GTP + D-Mannose 1-phosphate <=> Diphosphate + GDP-mannose (R00885, EC 2.7.7.13). Catalysed by mannose-1-phosphate guanylyltransferase / mannose-6-phosphate isomerase: xanB.
L-Galactose <=> L-Galactono-1,4-lactone. L-Galactose + NAD+ <=> L-Galactono-1,4-lactone + NADH + H+ (R07675, EC 1.1.1.122). Catalysed by D-threo-aldose 1-dehydrogenase: XACM_0143, XACM_4055.
Isopenicillin N <=> Penicillin N (R04147, EC 5.1.1.17). Catalysed by isopenicillin-N epimerase: XACM_1285.
Anthraniloyl-CoA <=> 2-Methylquinolin-4-ol. Anthraniloyl-CoA + 2 Malonyl-CoA <=> 2-Methylquinolin-4-ol + 3 CO2 + 3 CoA (R12049, EC 2.3.1.-). Catalysed by acyl carrier protein: acpP (XACM_1093), XACM_3969.
Indoleglycerol phosphate <=> Indole. Indoleglycerol phosphate <=> Indole + D-Glyceraldehyde 3-phosphate (R02340, EC 4.2.1.20). Catalysed by tryptophan synthase alpha chain: trpA; tryptophan synthase beta chain: trpB.
L-Methionine <=> S-Adenosyl-L-methionine. Orthophosphate + Diphosphate + S-Adenosyl-L-methionine <=> ATP + L-Methionine + H2O (R00177, EC 2.5.1.6). Catalysed by S-adenosylmethionine synthetase: metK (XACM_0809).
L-Tryptophan <=> 7-Chloro-L-tryptophan. L-Tryptophan + FADH2 + Cl- + Oxygen + H+ <=> 7-Chloro-L-tryptophan + FAD + 2 H2O (R09570, EC 1.14.19.9). Catalysed by tryptophan 7-halogenase: XACM_2929, XACM_3918, XACM_4146.
Prephenate <=> L-Arogenate. Oxaloacetate + L-Arogenate <=> L-Aspartate + Prephenate (R01731, EC 2.6.1.57). Catalysed by aromatic-amino-acid transaminase: tyrB.
L-Arogenate <=> L-Phenylalanine. L-Arogenate <=> L-Phenylalanine + H2O + CO2 (R00691, EC 4.2.1.51, 4.2.1.91). Catalysed by cyclohexadienyl dehydratase: pheC; chorismate mutase / prephenate dehydratase: pheA.
O-Acetyl-L-serine + Hydrogen sulfide <=> L-Cysteine. O-Acetyl-L-serine + Hydrogen sulfide <=> L-Cysteine + Acetate (R00897, EC 2.5.1.47). Catalysed by cysteine synthase: cysK (XACM_3230), XACM_3522.
L-Glutamate + L-Cysteine => gamma-L-Glutamyl-L-cysteine. ATP + L-Glutamate + L-Cysteine <=> ADP + Orthophosphate + gamma-L-Glutamyl-L-cysteine (R00894, EC 6.3.2.2). Catalysed by glutamate---cysteine ligase: gsh1 (XACM_0726).
L-Histidine => Hercynine. L-Histidine + 3 S-Adenosyl-L-methionine + H+ <=> Hercynine + 3 S-Adenosyl-L-homocysteine (R01169, EC 2.1.1.44). Catalysed by L-histidine Nalpha-methyltransferase: XACM_0171.
trans,trans-Farnesyl diphosphate <=> di-trans,poly-cis-Undecaprenyl diphosphate. trans,trans-Farnesyl diphosphate + 8 Isopentenyl diphosphate <=> di-trans,poly-cis-Undecaprenyl diphosphate + 8 Diphosphate (R06447, EC 2.5.1.31). Catalysed by undecaprenyl diphosphate synthase: uppS (XACM_1405).
trans,trans-Farnesyl diphosphate <=> all-trans-Octaprenyl diphosphate. trans,trans-Farnesyl diphosphate + 5 Isopentenyl diphosphate <=> all-trans-Octaprenyl diphosphate + 5 Diphosphate (R09248, EC 2.5.1.90). Catalysed by octaprenyl-diphosphate synthase: ispB (XACM_2838).
Acyl-carrier protein + Malonyl-CoA <=> Malonyl-[acyl-carrier protein]. Malonyl-CoA + Acyl-carrier protein <=> CoA + Malonyl-[acyl-carrier protein] (R01626, EC 2.3.1.39). Catalysed by [acyl-carrier-protein] S-malonyltransferase: mdcH (XACM_0557), fabD (XACM_1091).
Acetyl-CoA <=> Malonyl-CoA. ATP + Acetyl-CoA + HCO3- <=> ADP + Orthophosphate + Malonyl-CoA (R00742, EC 6.4.1.2). Catalysed by acetyl-CoA carboxylase, biotin carboxylase subunit: accC (XACM_0523); acetyl-CoA carboxylase carboxyl transferase subunit alpha: accA (XACM_1393); acetyl-CoA carboxylase carboxyl transferase subunit beta: accD (XACM_2655); acetyl-CoA carboxylase biotin carboxyl carrier protein: accB (XACM_0525).
Acetaldehyde <=> Acetate. Acetaldehyde + NAD+ + H2O <=> Acetate + NADH + H+ (R00710, EC 1.2.1.3). Catalysed by aldehyde dehydrogenase (NAD+): XACM_0863, alkH (XACM_4113).
Acetate <=> Acetyl-CoA. ATP + Acetate + CoA <=> AMP + Diphosphate + Acetyl-CoA (R00235, EC 6.2.1.1). Catalysed by acetyl-CoA synthetase: acsA (XACM_4049).
Propanoyl-CoA + Acetyl-CoA <=> 2-Methylacetoacetyl-CoA. Propanoyl-CoA + Acetyl-CoA <=> CoA + 2-Methylacetoacetyl-CoA (R00927, EC 2.3.1.16). Catalysed by acetyl-CoA acyltransferase: fadA.
cis-beta-D-Glucosyl-2-hydroxycinnamate <=> cis-2-Hydroxycinnamate. cis-beta-D-Glucosyl-2-hydroxycinnamate + H2O <=> cis-2-Hydroxycinnamate + D-Glucose (R04998, EC 3.2.1.21). Catalysed by beta-glucosidase: bglS (XACM_1437), celD (XACM_1816), XACM_2997, bglX (XACM_3763), XACM_4105.
Acetaldehyde <=> Acetate. Acetaldehyde + NADP+ + H2O <=> Acetate + NADPH + H+ (R00711, EC 1.2.1.-). Catalysed by aldehyde dehydrogenase: XACM_0104.
Malonyl-CoA <=> Dodecanoyl-[acyl-carrier protein]. Malonyl-CoA + Acetyl-CoA <=> Dodecanoyl-[acyl-carrier protein] (R11671). Catalysed by 3-oxoacyl-[acyl-carrier protein] reductase: XACM_0057, XACM_0373, fabG (XACM_1092), fabG (XACM_3959); [acyl-carrier-protein] S-malonyltransferase: mdcH, fabD.
Pyruvate <=> Phosphoenolpyruvate. ATP + Pyruvate + H2O <=> AMP + Phosphoenolpyruvate + Orthophosphate (R00199, EC 2.7.9.2). Catalysed by pyruvate, water dikinase: ppsA (XACM_2147).
Pyruvate <=> Phosphoenolpyruvate. ATP + Pyruvate <=> ADP + Phosphoenolpyruvate (R00200, EC 2.7.1.40). Catalysed by pyruvate kinase: pykA (XACM_3235).
Pyruvate <=> Acetyl-CoA. Pyruvate + CoA + NAD+ <=> Acetyl-CoA + CO2 + NADH + H+ (R00209, EC 1.2.1.104). Catalysed by pyruvate dehydrogenase E1 component: aceE (XACM_0567); dihydrolipoyl dehydrogenase: ldp, lpdA; pyruvate dehydrogenase E2 component (dihydrolipoyllysine-residue acetyltransferase): XACM_3556.
Feruloyl-CoA <=> 4-Hydroxy-3-methoxyphenyl-beta-hydroxypropanoyl-CoA. Feruloyl-CoA + H2O <=> 4-Hydroxy-3-methoxyphenyl-beta-hydroxypropanoyl-CoA (R05772, EC 4.1.2.61). Catalysed by feruloyl-CoA hydratase/lyase: paaF (XACM_0864).
4-Hydroxy-3-methoxyphenyl-beta-hydroxypropanoyl-CoA <=> 4-Hydroxy-3-methoxy-benzaldehyde. 4-Hydroxy-3-methoxyphenyl-beta-hydroxypropanoyl-CoA <=> 4-Hydroxy-3-methoxy-benzaldehyde + Acetyl-CoA (R05773, EC 4.1.2.61). Catalysed by feruloyl-CoA hydratase/lyase: paaF.
Sinapyl alcohol <=> Syringyl lignin (R03919, EC 1.11.1.21). Catalysed by catalase-peroxidase: katG (XACM_1277).
Dopamine <=> 3,4-Dihydroxyphenylacetaldehyde. Dopamine + H2O + Oxygen <=> 3,4-Dihydroxyphenylacetaldehyde + Ammonia + Hydrogen peroxide (R04300, EC 1.4.3.4). Catalysed by monoamine oxidase: XACM_3313.
L-Tyrosine <=> 3-(4-Hydroxyphenyl)pyruvate. L-Tyrosine + 2-Oxoglutarate <=> 3-(4-Hydroxyphenyl)pyruvate + L-Glutamate (R00734, EC 2.6.1.57, 2.6.1.9). Catalysed by histidinol-phosphate aminotransferase: hisC, hisC3; aromatic-amino-acid transaminase: tyrB.
Coniferyl alcohol <=> Guaiacyl lignin (R02596, EC 1.11.1.21). Catalysed by catalase-peroxidase: katG.
4-Coumaryl alcohol <=> p-Hydroxyphenyl lignin (R04007, EC 1.11.1.21). Catalysed by catalase-peroxidase: katG.
Dimethylallyl diphosphate <=> tRNA containing 6-isopentenyladenosine. Dimethylallyl diphosphate + tRNA adenine <=> Diphosphate + tRNA containing 6-isopentenyladenosine (R01122, EC 2.5.1.75). Catalysed by tRNA dimethylallyltransferase: miaA (XACM_1755).
Dimethylallyl diphosphate <=> 1-Hydroxy-2-methyl-2-butenyl 4-diphosphate. Dimethylallyl diphosphate + 2 Oxidized ferredoxin + H2O <=> 1-Hydroxy-2-methyl-2-butenyl 4-diphosphate + 2 Reduced ferredoxin + 2 H+ (R08210, EC 1.17.7.4). Catalysed by 4-hydroxy-3-methylbut-2-en-1-yl diphosphate reductase: ispH.
Menaquinone <=> Menaquinol. Menaquinone + H+ + NADH <=> Menaquinol + NAD+ (R02964, EC 1.6.5.2). Catalysed by NAD(P)H dehydrogenase (quinone): XACM_0061; NAD(P)H dehydrogenase (quinone): wrbA (XACM_0915), XACM_3605; NAD(P)H dehydrogenase (quinone): XACM_0326.
2,3-Dihydroxybenzoate <=> Enterochelin. 6 ATP + 3 2,3-Dihydroxybenzoate + 3 L-Serine <=> Enterochelin + 6 AMP + 6 Diphosphate (R07644, EC 6.3.2.14). Catalysed by L-serine---[L-seryl-carrier protein] ligase: XACM_3816.
Phylloquinol <=> Phylloquinone. Phylloquinone + NADH + H+ <=> Phylloquinol + NAD+ (R03816, EC 1.6.5.2). Catalysed by NAD(P)H dehydrogenase (quinone): XACM_0061; NAD(P)H dehydrogenase (quinone): wrbA, XACM_3605; NAD(P)H dehydrogenase (quinone): XACM_0326.
L-Valine <=> 3-Methyl-2-oxobutanoic acid. L-Valine + Pyruvate <=> 3-Methyl-2-oxobutanoic acid + L-Alanine (R01215, EC 2.6.1.66). Catalysed by alanine-synthesizing transaminase: aspC (XACM_3392).
L-Valine <=> 3-Methyl-2-oxobutanoic acid. L-Valine + H2O + NAD+ <=> 3-Methyl-2-oxobutanoic acid + Ammonia + NADH + H+ (R01434, EC 1.4.1.9). Catalysed by leucine dehydrogenase: leu (XACM_1334).
L-Isoleucine <=> (S)-3-Methyl-2-oxopentanoic acid. L-Isoleucine + NAD+ + H2O <=> (S)-3-Methyl-2-oxopentanoic acid + Ammonia + NADH + H+ (R02196, EC 1.4.1.9). Catalysed by leucine dehydrogenase: leu.
2-Oxoglutarate <=> Succinyl-CoA. 2-Oxoglutarate + CoA + NAD+ <=> Succinyl-CoA + CO2 + NADH + H+ (R08549, EC 1.2.1.105). Catalysed by 2-oxoglutarate dehydrogenase E1 component: sucA (XACM_1506); dihydrolipoyl dehydrogenase: ldp, lpdA; 2-oxoglutarate dehydrogenase E2 component (dihydrolipoamide succinyltransferase): sucB (XACM_1505).
L-Glutamate <=> 2-Oxoglutarate. 2 L-Glutamate + NADP+ <=> L-Glutamine + 2-Oxoglutarate + NADPH + H+ (R00114, EC 1.4.1.13). Catalysed by glutamate synthase (NADPH) large chain: gltB (XACM_0035); glutamate synthase (NADPH) small chain: gltD (XACM_0034).
L-Glutamate <=> L-Glutamyl 5-phosphate. ATP + L-Glutamate <=> ADP + L-Glutamyl 5-phosphate (R00239, EC 2.7.2.11). Catalysed by glutamate 5-kinase: proB (XACM_2352).
L-Glutamate <=> N-Acetyl-L-glutamate. Acetyl-CoA + L-Glutamate <=> CoA + N-Acetyl-L-glutamate (R00259, EC 2.3.1.1). Catalysed by bifunctional N-acetylglutamate synthase/kinase: argB (XACM_2357).
N-Acetyl-L-glutamate <=> N-Acetyl-L-glutamate 5-phosphate. ATP + N-Acetyl-L-glutamate <=> ADP + N-Acetyl-L-glutamate 5-phosphate (R02649, EC 2.7.2.8). Catalysed by bifunctional N-acetylglutamate synthase/kinase: argB.
Uroporphyrinogen I <=> Coproporphyrinogen I. Uroporphyrinogen I <=> Coproporphyrinogen I + 4 CO2 (R04972, EC 4.1.1.37). Catalysed by uroporphyrinogen decarboxylase: hemE.
Heme <=> Heme O. Heme + H2O + trans,trans-Farnesyl diphosphate <=> Heme O + Diphosphate (R07411, EC 2.5.1.141). Catalysed by heme o synthase: ctaB (XACM_3773).
Heme O <=> Heme A. Heme O + H2O + 2 Acceptor <=> Heme A + 2 Reduced acceptor (R07412, EC 1.17.99.9). Catalysed by heme a synthase: XACM_3774.
3-Phospho-D-glycerate <=> 3-Phospho-D-glyceroyl phosphate. ATP + 3-Phospho-D-glycerate <=> ADP + 3-Phospho-D-glyceroyl phosphate (R01512, EC 2.7.2.3). Catalysed by phosphoglycerate kinase: pgk (XACM_3237).
3-Phospho-D-glycerate <=> 3-Phosphonooxypyruvate. 3-Phospho-D-glycerate + NAD+ <=> 3-Phosphonooxypyruvate + NADH + H+ (R01513, EC 1.1.1.95). Catalysed by D-3-phosphoglycerate dehydrogenase / 2-oxoglutarate reductase: serA (XACM_0024), serA (XACM_1870).
L-Serine <=> Pyruvate. L-Serine <=> Pyruvate + Ammonia (R00220, EC 4.3.1.17, 4.3.1.19). Catalysed by L-serine dehydratase: tdcG (XACM_2958); threonine dehydratase: XACM_0368, XACM_3346.
O-Phospho-L-serine <=> 3-Phosphonooxypyruvate. O-Phospho-L-serine + 2-Oxoglutarate <=> 3-Phosphonooxypyruvate + L-Glutamate (R04173, EC 2.6.1.52). Catalysed by phosphoserine aminotransferase: serC (XACM_1618).
L-Serine <=> L-Cysteine. L-Serine + Hydrogen sulfide <=> L-Cysteine + H2O (R00891, EC 4.2.1.22). Catalysed by cystathionine beta-synthase: XACM_3503.
L-Serine <=> L-Cystathionine. L-Serine + L-Homocysteine <=> L-Cystathionine + H2O (R01290, EC 4.2.1.22). Catalysed by cystathionine beta-synthase: XACM_3503.
L-Cystathionine <=> L-Cysteine. L-Cystathionine + H2O <=> L-Cysteine + Ammonia + 2-Oxobutanoate (R01001, EC 4.4.1.1). Catalysed by cystathionine gamma-lyase: XACM_3502.
L-Homocysteine <=> L-Methionine. 5-Methyltetrahydrofolate + L-Homocysteine <=> Tetrahydrofolate + L-Methionine (R00946, EC 2.1.1.13). Catalysed by 5-methyltetrahydrofolate--homocysteine methyltransferase: metH (XACM_1530), metH (XACM_1531).
2-(2'-Methylthio)ethylmalic acid <=> 3-(2'-Methylthio)ethylmalic acid (R08620, EC 4.2.1.170). Catalysed by 3-isopropylmalate/(R)-2-methylmalate dehydratase large subunit: leuC.
2-Oxo-5-methylthiopentanoic acid <=> Homomethionine. 2-Oxo-5-methylthiopentanoic acid + L-Amino acid <=> Homomethionine + 2-Oxo acid (R08622, EC 2.6.1.-). Catalysed by branched-chain amino acid aminotransferase: ilvE.
L-Homocysteine <=> L-Methionine. 5-Methyltetrahydropteroyltri-L-glutamate + L-Homocysteine <=> Tetrahydropteroyltri-L-glutamate + L-Methionine (R04405, EC 2.1.1.14). Catalysed by 5-methyltetrahydropteroyltriglutamate--homocysteine methyltransferase: metE (XACM_0322).
L-Homocysteine <=> L-Methionine. S-Methyl-L-methionine + L-Homocysteine <=> 2 L-Methionine (R11063, EC 2.1.1.10). Catalysed by homocysteine S-methyltransferase: mmuM (XACM_1378).
D-Glycerate <=> 2-Phospho-D-glycerate. D-Glycerate + ATP <=> 2-Phospho-D-glycerate + ADP (R08572, EC 2.7.1.165). Catalysed by glycerate 2-kinase: glxK (XACM_4248).
2-Phospho-D-glycerate <=> Phosphoenolpyruvate. 2-Phospho-D-glycerate <=> Phosphoenolpyruvate + H2O (R00658, EC 4.2.1.11). Catalysed by enolase 1/2/3: eno (XACM_1740).
2-Phospho-D-glycerate <=> 3-Phospho-D-glycerate (R01518, EC 5.4.2.11). Catalysed by 2,3-bisphosphoglycerate-dependent phosphoglycerate mutase: gpmA (XACM_2815).
Ammonia <=> L-Glutamine. L-Glutamine + H2O <=> L-Glutamate + Ammonia (R00256, EC 6.3.5.5). Catalysed by carbamoyl-phosphate synthase large subunit: carB; carbamoyl-phosphate synthase small subunit: carA.
L-Proline <=> (S)-1-Pyrroline-5-carboxylate. L-Proline + NAD+ <=> (S)-1-Pyrroline-5-carboxylate + NADH + H+ (R01248, EC 1.5.1.2). Catalysed by pyrroline-5-carboxylate reductase: proC (XACM_2857).
L-Proline <=> (S)-1-Pyrroline-5-carboxylate. L-Proline + NADP+ <=> (S)-1-Pyrroline-5-carboxylate + NADPH + H+ (R01251, EC 1.5.1.2). Catalysed by pyrroline-5-carboxylate reductase: proC.
L-Proline <=> (S)-1-Pyrroline-5-carboxylate. L-Proline + Quinone <=> (S)-1-Pyrroline-5-carboxylate + Hydroquinone (R01253, EC 1.5.5.2). Catalysed by RHH-type transcriptional regulator, proline utilization regulon repressor / proline dehydrogenase / delta 1-pyrroline-5-carboxylate dehydrogenase: putA (XACM_3784).
ATP + Glycerol <=> ADP + sn-Glycerol 3-phosphate (R00847, EC 2.7.1.30). Catalysed by glycerol kinase: glpK (XACM_0346).
Links D-Glyceraldehyde and D-Glycerate. D-Glyceraldehyde + NAD+ + H2O <=> D-Glycerate + NADH + H+ (R01752, EC 1.2.1.3). Catalysed by aldehyde dehydrogenase (NAD+): XACM_0863, alkH.
CDP-diacylglycerol <=> Phosphatidylserine. CDP-diacylglycerol + L-Serine <=> CMP + Phosphatidylserine (R01800, EC 2.7.8.8). Catalysed by CDP-diacylglycerol---serine O-phosphatidyltransferase: pssA (XACM_2152), pssA (XACM_3460).
Phosphatidylserine <=> Phosphatidylethanolamine. Phosphatidylserine <=> Phosphatidylethanolamine + CO2 (R02055, EC 4.1.1.65). Catalysed by phosphatidylserine decarboxylase: psd (XACM_2669).
Phosphatidate <=> CDP-diacylglycerol. CTP + Phosphatidate <=> Diphosphate + CDP-diacylglycerol (R01799, EC 2.7.7.41). Catalysed by phosphatidate cytidylyltransferase: XACM_0513, cdsA (XACM_1404).
Phosphatidate <=> 1-Acyl-sn-glycerol 3-phosphate. Phosphatidate + CoA <=> 1-Acyl-sn-glycerol 3-phosphate + Acyl-CoA (R02241, EC 2.3.1.51). Catalysed by 1-acyl-sn-glycerol-3-phosphate acyltransferase: XACM_3967.
Phosphatidylcholine <=> 1,2-Diacyl-sn-glycerol. Phosphatidylcholine + H2O <=> 1,2-Diacyl-sn-glycerol + Choline phosphate (R01312, EC 3.1.4.3). Catalysed by phospholipase C: phlN1 (XACM_1007), phlN2 (XACM_3079).
1,2-Diacyl-sn-glycerol <=> Phosphatidate. ATP + 1,2-Diacyl-sn-glycerol <=> ADP + Phosphatidate (R02240, EC 2.7.1.107). Catalysed by diacylglycerol kinase (ATP): dgkA (XACM_0835).
Phosphatidylcholine <=> (9Z,12Z,15Z)-Octadecatrienoic acid. Phosphatidylcholine + H2O <=> 1-Acyl-sn-glycero-3-phosphocholine + (9Z,12Z,15Z)-Octadecatrienoic acid (R07859, EC 3.1.1.4). Catalysed by phospholipase A1/A2: pldA (XACM_1452).
Phosphatidylcholine <=> (9Z,12Z,15Z)-Octadecatrienoic acid. Phosphatidylcholine + H2O <=> 2-Acyl-sn-glycero-3-phosphocholine + (9Z,12Z,15Z)-Octadecatrienoic acid (R07860, EC 3.1.1.32). Catalysed by phospholipase A1/A2: pldA.
Phosphatidylethanolamine <=> 1,2-Diacyl-sn-glycerol. Phosphatidylethanolamine + H2O <=> 1,2-Diacyl-sn-glycerol + Ethanolamine phosphate (R02052, EC 3.1.4.3). Catalysed by phospholipase C: phlN1, phlN2.
ADP <=> ATP. ATP + NDP <=> ADP + Nucleoside triphosphate (R00331, EC 2.7.4.6). Catalysed by nucleoside-diphosphate kinase: ndk (XACM_2042).
L-Glutamate 5-semialdehyde <=> L-Glutamyl 5-phosphate. L-Glutamate 5-semialdehyde + Orthophosphate + NADP+ <=> L-Glutamyl 5-phosphate + NADPH + H+ (R03313, EC 1.2.1.41). Catalysed by glutamate-5-semialdehyde dehydrogenase: proA (XACM_2351).
